ZS_bin_23_pep (JianfengLiu1/Biohydrogen_GEMs_iMeta): Pentose phosphate pathway
Organism: an organism or community that the file does not name
9 reactions and 12 genes.
The model file names no subsystems; reactions are grouped by the subsystem or pathway that their identifiers have in BiGG, VMH, KEGG or MetaCyc, so a group may be only a fragment of its pathway.

1. Glucose 6-phosphate dehydrogenase (G6PDH2r), EC 1.1.1.363, 1.1.1.49
   D-Glucose 6-phosphate + NADP+ ⇌ 6-phospho-D-glucono-1,5-lactone + H+ + NADPH  (cytosol)
   Rhea 15841, 15842; KEGG R00835; MetaNetX MNXR99907

2. 6-phosphogluconolactonase (PGL), EC 3.1.1.31
   6-phospho-D-glucono-1,5-lactone + H2O → 6-Phospho-D-gluconate + H+  (cytosol)
   Genes: ZS_bin_23_GM000729
   Rhea 12556, 12557; KEGG R02035; MetaNetX MNXR102539

3. 6-phosphogluconate dehydratase (EDD), EC 4.2.1.12
   6-Phospho-D-gluconate → 2-Dehydro-3-deoxy-D-gluconate 6-phosphate + H2O  (cytosol)
   Genes: ZS_bin_23_GM000316 or ZS_bin_23_GM001067
   Rhea 17277, 17278; KEGG R02036; MetaNetX MNXR97898

4. 2-dehydro-3-deoxy-phosphogluconate aldolase (EDA), EC 4.1.2.14, 4.1.2.55
   2-Dehydro-3-deoxy-D-gluconate 6-phosphate → Glyceraldehyde 3-phosphate + Pyruvate  (cytosol)
   Genes: ZS_bin_23_GM000950
   Rhea 17089, 17090; KEGG R05605; MetaNetX MNXR97897

5. Transketolase (TKT1), EC 2.2.1.1
   Alpha-D-Ribose 5-phosphate + D-Xylulose 5-phosphate ⇌ Glyceraldehyde 3-phosphate + Sedoheptulose 7-phosphate  (cytosol)
   Genes: ZS_bin_23_GM000088 or ZS_bin_23_GM000089 or ZS_bin_23_GM000769 or ZS_bin_23_GM000770 or (ZS_bin_23_GM000088 and ZS_bin_23_GM000089)
   MetaNetX MNXR104868

6. Transketolase (TKT2), EC 2.2.1.1
   D-Erythrose 4-phosphate + D-Xylulose 5-phosphate ⇌ D-Fructose 6-phosphate + Glyceraldehyde 3-phosphate  (cytosol)
   Genes: ZS_bin_23_GM000088 or ZS_bin_23_GM000089 or ZS_bin_23_GM000769 or ZS_bin_23_GM000770 or (ZS_bin_23_GM000088 and ZS_bin_23_GM000089)
   Rhea 27626, 27627; KEGG R01830; MetaNetX MNXR104869

7. Glucose 6 phosphate isomerase (G6PI), EC 5.1.3.15, 5.3.1.9
   D-Glucose 6-phosphate ⇌ Beta D glucose 6 phosphate  (cytosol)
   Genes: ZS_bin_23_GM001418
   MetaNetX MNXR99909

8. Ribose-5-phosphate isomerase (RPI), EC 5.3.1.6
   Alpha-D-Ribose 5-phosphate ⇌ D-Ribulose 5-phosphate  (cytosol)
   Genes: ZS_bin_23_GM001300
   MetaNetX MNXR104084

9. Ribulose 5-phosphate 3-epimerase (RPE), EC 5.1.3.1
   D-Ribulose 5-phosphate ⇌ D-Xylulose 5-phosphate  (cytosol)
   Genes: ZS_bin_23_GM000273 or ZS_bin_23_GM000317
   Rhea 13677, 13678; KEGG R01529; MetaNetX MNXR104083

Genes: ZS_bin_23_GM000950, ZS_bin_23_GM000316, ZS_bin_23_GM001067, ZS_bin_23_GM001418, ZS_bin_23_GM000729, ZS_bin_23_GM000273, ZS_bin_23_GM000317, ZS_bin_23_GM001300, ZS_bin_23_GM000088, ZS_bin_23_GM000089, ZS_bin_23_GM000769, ZS_bin_23_GM000770